2_gapfilling_blastp (AuReMe/MeneVal): L-idonate degradation
Organism: an organism or community that the file does not name
3 reactions and 7 genes.

- L-idonate + NAD(P)+ <=> 5-dehydro-D-gluconate + NAD(P)H + H+ in the cytosol. L-idonate 5-dehydrogenase, encoded by c5368.
- D-gluconate + NAD(P)+ <=> 5-dehydro-D-gluconate + NAD(P)H + H+ in the cytosol. Gluconate 5-dehydrogenase, encoded by (c0321 and c5367) or (c3332).
- ATP + D-gluconate => H+ + D-gluconate 6-phosphate + ADP in the cytosol. Thermosensitive gluconokinase, encoded by (c4225) or (c5369) or (c4280).